ModelinRefCondition_peptido_syn (SystemsBioinformatics/cbmpy): Glyoxylate and dicarboxylate metabolism
Organism: an organism or community that the file does not name
5 reactions.
The model file names no subsystems; reactions are grouped by the subsystem or pathway that their identifiers have in BiGG, VMH, KEGG or MetaCyc, so a group may be only a fragment of its pathway.

- 4-Hydroxy-2-oxoglutarate ⇌ Pyruvate + Glyoxylate in the cytosol. 2-dehydro-3-deoxy-phosphogluconate aldolase (EC 4.1.3.16, 4.1.3.42), no gene assigned.
- Glyoxylate + L-Serine ⇌ Glycine + Hydroxypyruvate in the cytosol. serine-glyoxilate aminotransferase (EC 2.6.1.45), no gene assigned.
- O2 + H2O + Glyoxylate ⇌ H+ + Hydrogen peroxide + Oxalate in the cytosol. glyoxylate dehydrogenase (EC 1.2.3.5), no gene assigned.
- O2 + Glycolate → Hydrogen peroxide + Glyoxylate in the cytosol. Glycolate oxidase (EC 1.1.3.15), no gene assigned.
- 2 Ferricytochrome c6 [periplasm] + Formate [cytosol] → H+ [cytosol] + CO2 [cytosol] + 2 Ferrocytochrome c6 [periplasm]. Formate Dehydrogenase (ferrocytochrome c6) (periplasm), no gene assigned.